Phosphonate and phosphinate metabolism in Acinetobacter baumannii (strain AB0057)
Subsystem of Path2Models BMID000000141096, a genome-scale metabolic model of Acinetobacter baumannii (strain AB0057). It holds 4 reactions and 6 genes.
The model assigns no subsystems; reactions are grouped by the KEGG pathway of their KEGG reaction, so a group may be only a fragment of its pathway. Arrows are two-way because the pipeline did not curate directions.

1. Phosphonoacetate phosphonohydrolase (MNXR6705_i), EC 3.11.1.2
   H2O + hydrogen phosphonatoacetate(2-) <-> H(+) + acetate + phosphate  (intracellular)
   Genes: AB57_3321

2. acetyl-CoA:demethylphosphinothricin N-acetyltransferase (MNXR18463_i), EC 2.3.1.-
   H(+) + CoA + N-acetyl demethylphosphinothricin <-> acetyl-CoA(4-) + demethyl-phosphinothricin  (intracellular)
   Genes: AB57_1756

3. (2-Aminoethyl)phosphonate:pyruvate aminotransferase (MNXR8053_i), EC 2.6.1.37
   (2-aminoethyl)phosphonic acid zwitterion + pyruvate <-> L-alanine zwitterion + phosphonoacetaldehyde  (intracellular)
   Genes: AB57_1572 or MetaCyc_GHQY_1581_MONOMER

4. 2-Phosphonoacetaldehyde phosphonohydrolase (MNXR6727_i), EC 3.11.1.1
   H2O + phosphonoacetaldehyde <-> H(+) + acetaldehyde + phosphate  (intracellular)
   Genes: AB57_1573 or MetaCyc_GHQY_1582_MONOMER